One subsystem of Generic genome-scale metabolic model of Homo sapiens (QuantitativeBiology/ai-hackathon-humangem), a genome-scale metabolic model of Homo sapiens: 4018 reactions and 538 genes (part 7 of 24).

836. transport of homoserine and valine (cytosol to extracellular)
   homoserine [cytosol] + Na+ [extracellular] + valine [extracellular] → homoserine [extracellular] + Na+ [cytosol] + valine [cytosol]
   Evidence: PMID 14770309, 14770310
   MetaNetX MNXR105782

837. transport of chloride and valine (cytosol to extracellular)
   chloride [extracellular] + 2 Na+ [extracellular] + valine [extracellular] → chloride [cytosol] + 2 Na+ [cytosol] + valine [cytosol]
   Genes: SLC6A14

838. Valine Transport by B0At3
   chloride [extracellular] + Na+ [extracellular] + valine [extracellular] → chloride [cytosol] + Na+ [cytosol] + valine [cytosol]
   Genes: CLTRN and SLC6A18

839. Transport of L-Tyrosine by Atb0 Transporter
   chloride [extracellular] + 2 Na+ [extracellular] + tyrosine [extracellular] → chloride [cytosol] + 2 Na+ [cytosol] + tyrosine [cytosol]
   Genes: SLC6A14
   Evidence: PMID 18195088
   MetaNetX MNXR104989

840. Tyrosine Transport by B0At3
   chloride [extracellular] + Na+ [extracellular] + tyrosine [extracellular] → chloride [cytosol] + Na+ [cytosol] + tyrosine [cytosol]
   Genes: CLTRN and SLC6A18

841. transport of ornithine and threonine (cytosol to extracellular)
   ornithine [extracellular] + threonine [cytosol] → ornithine [cytosol] + threonine [extracellular]
   Genes: SLC7A9 and SLC7A6 and SLC3A1
   Evidence: PMID 14770309, 14770310
   MetaNetX MNXR105946

842. transport of citrulline and threonine (cytosol to extracellular)
   citrulline [extracellular] + threonine [cytosol] → citrulline [cytosol] + threonine [extracellular]
   Genes: SLC7A9 and SLC7A6 and SLC3A1
   Evidence: PMID 14770309, 14770310
   MetaNetX MNXR105978

843. transport of homoserine and ornithine (cytosol to extracellular)
   homoserine [cytosol] + ornithine [extracellular] → homoserine [extracellular] + ornithine [cytosol]
   Genes: SLC7A9 and SLC7A6 and SLC3A1
   Evidence: PMID 14770309, 14770310
   MetaNetX MNXR105947

844. transport of isoleucine and ornithine (cytosol to extracellular)
   isoleucine [cytosol] + ornithine [extracellular] → isoleucine [extracellular] + ornithine [cytosol]
   Genes: SLC7A9 and SLC7A6 and SLC3A1
   Evidence: PMID 14770309, 14770310
   MetaNetX MNXR105948

845. transport of chloride and isoleucine (cytosol to extracellular)
   chloride [extracellular] + isoleucine [extracellular] + 2 Na+ [extracellular] → chloride [cytosol] + isoleucine [cytosol] + 2 Na+ [cytosol]
   Genes: SLC6A14

846. transport of isoleucine and lysine (cytosol to extracellular)
   isoleucine [cytosol] + lysine [extracellular] → isoleucine [extracellular] + lysine [cytosol]
   Genes: SLC7A9 and SLC7A6 and SLC3A1
   Evidence: PMID 14770309, 14770310
   MetaNetX MNXR105918

847. Iso-Leucine Transport by B0At3
   chloride [extracellular] + isoleucine [extracellular] + Na+ [extracellular] → chloride [cytosol] + isoleucine [cytosol] + Na+ [cytosol]
   Genes: CLTRN and SLC6A18

848. transport of citrulline and isoleucine (cytosol to extracellular)
   citrulline [extracellular] + isoleucine [cytosol] → citrulline [cytosol] + isoleucine [extracellular]
   Genes: SLC7A9 and SLC7A6 and SLC3A1
   Evidence: PMID 14770309, 14770310
   MetaNetX MNXR105980

849. transport of lysine (cytosol to peroxisome)
   lysine [cytosol] → lysine [peroxisome]
   Genes: PXMP2
   Evidence: PMID 19352492
   Rhea 70935; MetaNetX MNXR188333
   Note: PXMP2 forms a non-selective pore in the peroxisomal membrane; Pxmp2-/- mice keep part of this permeability (PMID:19352492)

850. transport of lysine (cytosol to nucleus)
   lysine [cytosol] ⇌ lysine [nucleus]
   Rhea 70935; MetaNetX MNXR188333

851. Transport of Methionine by Y+Lat1 Or Y+Lat2 with Symporter of H
   arginine [cytosol] + H+ [extracellular] + methionine [extracellular] → arginine [extracellular] + H+ [cytosol] + methionine [cytosol]
   Genes: (SLC7A6 and SLC3A2) or (SLC7A7 and SLC3A2)
   Evidence: PMID 11546643, 18195088
   MetaNetX MNXR101494

852. transport of chloride and methionine (cytosol to extracellular)
   chloride [extracellular] + methionine [extracellular] + 2 Na+ [extracellular] → chloride [cytosol] + methionine [cytosol] + 2 Na+ [cytosol]
   Genes: SLC6A14

853. Methionine Transport by B0At3
   chloride [extracellular] + methionine [extracellular] + Na+ [extracellular] → chloride [cytosol] + methionine [cytosol] + Na+ [cytosol]
   Genes: CLTRN and SLC6A18

854. transport of ornithine (cytosol to mitochondria)
   H+ [cytosol] + ornithine [mitochondria] → H+ [mitochondria] + ornithine [cytosol]
   Genes: SLC25A15 or SLC25A2
   Evidence: PMID 14598172, 8132483

855. transport of lysine (cytosol to mitochondria)
   H+ [cytosol] + lysine [mitochondria] → H+ [mitochondria] + lysine [cytosol]
   Genes: SLC25A15 or SLC25A2
   Evidence: PMID 14598172, 8132483
   MetaNetX MNXR101267

856. transport of lysine (cytosol to extracellular)
   lysine [extracellular] + Na+ [extracellular] → lysine [cytosol] + Na+ [cytosol]
   Genes: SLC22A5
   MetaNetX MNXR101268

857. transport of chloride and lysine (cytosol to extracellular)
   chloride [extracellular] + lysine [extracellular] + 2 Na+ [extracellular] → chloride [cytosol] + lysine [cytosol] + 2 Na+ [cytosol]
   Genes: SLC6A14

858. transport of citrulline and homoserine (cytosol to extracellular)
   citrulline [extracellular] + homoserine [cytosol] → citrulline [cytosol] + homoserine [extracellular]
   Genes: SLC7A9 and SLC7A6 and SLC3A1
   Evidence: PMID 14770309, 14770310
   MetaNetX MNXR105979

859. Transport of L-Homoserine, Mitochondrial
   homoserine [mitochondria] ⇌ homoserine [cytosol]
   MetaNetX MNXR100678

860. Diffusion of Putriscine into the Endothelial Cells
   putrescine [extracellular] ⇌ putrescine [cytosol]
   Evidence: PMID 9505881, 11564949
   Rhea 72135; MetaNetX MNXR103339

861. transport of putrescine (cytosol to mitochondria)
   putrescine [cytosol] ⇌ putrescine [mitochondria]
   Evidence: PMID 1526979
   Rhea 72135; MetaNetX MNXR103339

862. transport of chloride and histidine (cytosol to extracellular)
   chloride [extracellular] + histidine [extracellular] + 2 Na+ [extracellular] → chloride [cytosol] + histidine [cytosol] + 2 Na+ [cytosol]
   Genes: SLC6A14

863. Transport of L-Glutamine by Atb0 Transporter
   chloride [extracellular] + glutamine [extracellular] + 2 Na+ [extracellular] → chloride [cytosol] + glutamine [cytosol] + 2 Na+ [cytosol]
   Genes: SLC6A14
   Evidence: PMID 18195088
   MetaNetX MNXR100248

864. transport of cysteine (cytosol to extracellular)
   cysteine [extracellular] + Na+ [extracellular] → cysteine [cytosol] + Na+ [cytosol]
   Genes: SLC6A15 or SLC1A5 or SLC1A4 or SLC38A4 or SLC6A19
   Evidence: PMID 12845534, 10823827, 11452978, 15632147
   Rhea 68232; MetaNetX MNXR97028

865. transport of chloride and cysteine (cytosol to extracellular)
   chloride [extracellular] + cysteine [extracellular] + 2 Na+ [extracellular] → chloride [cytosol] + cysteine [cytosol] + 2 Na+ [cytosol]
   Genes: SLC6A14

866. Cysteine Transport by B0At3
   chloride [extracellular] + cysteine [extracellular] + Na+ [extracellular] → chloride [cytosol] + cysteine [cytosol] + Na+ [cytosol]
   Genes: CLTRN and SLC6A18

867. transport of alanine (cytosol to extracellular)
   alanine [extracellular] + H+ [extracellular] → alanine [cytosol] + H+ [cytosol]
   Genes: SLC36A1 or SLC36A4 or SLC36A3 or SLC36A2
   Evidence: PMID 12748860
   MetaNetX MNXR151244

868. Transport of Hydroxy-Proline
   alanine [extracellular] + Na+ [extracellular] + trans-4-hydroxy-L-proline [cytosol] → alanine [cytosol] + Na+ [cytosol] + trans-4-hydroxy-L-proline [extracellular]
   Genes: SLC1A4
   Evidence: PMID 14502423, 17475673
   MetaNetX MNXR95021

869. transport of trans-4-hydroxy-L-proline (cytosol to extracellular)
   chloride [extracellular] + 2 Na+ [extracellular] + trans-4-hydroxy-L-proline [extracellular] → chloride [cytosol] + 2 Na+ [cytosol] + trans-4-hydroxy-L-proline [cytosol]
   Genes: CLTRN and SLC6A20
   Evidence: PMID 19657969, 15632147, 18195088, 18400692, 19184091
   MetaNetX MNXR95046

870. Transport of Trans-4-Hydroxy-L-Proline
   trans-4-hydroxy-L-proline [extracellular] ⇌ trans-4-hydroxy-L-proline [mitochondria]
   MetaNetX MNXR95022

871. transport of alanine and chloride (cytosol to extracellular)
   alanine [extracellular] + chloride [extracellular] + 2 Na+ [extracellular] → alanine [cytosol] + chloride [cytosol] + 2 Na+ [cytosol]
   Genes: SLC6A14

872. transport of alanine (cytosol to extracellular)
   alanine [extracellular] + H+ [cytosol] + Na+ [extracellular] → alanine [cytosol] + H+ [extracellular] + Na+ [cytosol]
   Genes: SLC38A5

873. Alanine Transport by B0At3
   alanine [extracellular] + chloride [extracellular] + Na+ [extracellular] → alanine [cytosol] + chloride [cytosol] + Na+ [cytosol]
   Genes: CLTRN and SLC6A18

874. transport of chloride (cytosol to extracellular)
   chloride [extracellular] → chloride [cytosol]
   Genes: SLC26A7 or SLC26A9
   Evidence: PMID 12811560
   Rhea 29825, 29823; MetaNetX MNXR96797

875. transport of chloride (cytosol to extracellular)
   chloride [extracellular] + Na+ [extracellular] → chloride [cytosol] + Na+ [cytosol]
   Genes: SLC12A3

876. transport of chloride (cytosol to extracellular)
   chloride [extracellular] + HCO3- [cytosol] → chloride [cytosol] + HCO3- [extracellular]
   Genes: SLC4A1 or SLC26A4 or SLC26A3 or SLC4A9 or SLC4A3 or SLC4A2

877. transport of glutathionyl-leukotriene C4 (cytosol to extracellular)
   glutathionyl-leukotriene C4 [cytosol] + HCO3- [cytosol] + noradrenaline [extracellular] ⇌ glutathionyl-leukotriene C4 [extracellular] + HCO3- [extracellular] + noradrenaline [cytosol]
   Genes: SLCO1A2 or SLCO1B3
   Evidence: PMID 14579113
   MetaNetX MNXR106300

878. transport of glutathionyl-leukotriene C4 (cytosol to extracellular)
   glutathionyl-leukotriene C4 [cytosol] + HCO3- [cytosol] + serotonin [extracellular] ⇌ glutathionyl-leukotriene C4 [extracellular] + HCO3- [extracellular] + serotonin [cytosol]
   Genes: SLCO1A2 or SLCO1B3
   Evidence: PMID 14579113
   MetaNetX MNXR106303

879. transport of acetylcholine (cytosol to extracellular)
   acetylcholine [extracellular] + glutathionyl-leukotriene C4 [cytosol] + HCO3- [cytosol] ⇌ acetylcholine [cytosol] + glutathionyl-leukotriene C4 [extracellular] + HCO3- [extracellular]
   Genes: SLCO1A2 or SLCO1B3
   Evidence: PMID 14579113
   MetaNetX MNXR106306

880. transport of acetylcholine (cytosol to extracellular)
   acetylcholine [extracellular] + HCO3- [cytosol] + S-glutathionyl-2-4-dinitrobenzene [cytosol] ⇌ acetylcholine [cytosol] + HCO3- [extracellular] + S-glutathionyl-2-4-dinitrobenzene [extracellular]
   Genes: SLCO1B3
   Evidence: PMID 14579113
   MetaNetX MNXR106307

881. transport of acetylcholine (cytosol to extracellular)
   acetylcholine [extracellular] + HCO3- [cytosol] + S-glutathionyl-ethacrynic acid [cytosol] ⇌ acetylcholine [cytosol] + HCO3- [extracellular] + S-glutathionyl-ethacrynic acid [extracellular]
   Genes: SLCO1A2 or SLCO1B3
   Evidence: PMID 14579113
   MetaNetX MNXR106308

882. transport of acetylcholine and GSH (cytosol to extracellular)
   acetylcholine [extracellular] + GSH [cytosol] + HCO3- [cytosol] ⇌ acetylcholine [cytosol] + GSH [extracellular] + HCO3- [extracellular]
   Genes: SLCO1A2 and SLCO1B3
   Evidence: PMID 14579113
   MetaNetX MNXR106208

883. transport of acetylcholine (cytosol to extracellular)
   acetylcholine [cytosol] ⇌ acetylcholine [extracellular]
   Genes: SLC22A2 or SLC22A3 or SLC22A1
   Evidence: PMID 12883891
   Rhea 74663; MetaNetX MNXR95267

884. transport of acetylcholine (cytosol to extracellular)
   3 acetylcholine [cytosol] + 2 ATP [cytosol] + 2 H2O [cytosol] → 3 acetylcholine [extracellular] + 2 ADP [cytosol] + 2 H+ [cytosol] + 2 Pi [cytosol]
   Genes: SLC18A3
   MetaNetX MNXR95266

885. transport of acetylcholine (cytosol to nucleus)
   acetylcholine [cytosol] ⇌ acetylcholine [nucleus]
   Rhea 74663; MetaNetX MNXR95267

886. Resistance-Nodulation-Cell Division (Rnd) Tcdb:2.A.60.1.2
   20-HETE [extracellular] + GSH [cytosol] + HCO3- [cytosol] ⇌ 20-HETE [cytosol] + GSH [extracellular] + HCO3- [extracellular]
   Genes: SLCO2A1
   Evidence: PMID 11076394, 11076396, 14579113
   MetaNetX MNXR106212

887. Resistance-Nodulation-Cell Division (Rnd) Tcdb:2.A.60.1.5
   20-HETE [extracellular] + glutathionyl-leukotriene C4 [cytosol] + HCO3- [cytosol] ⇌ 20-HETE [cytosol] + glutathionyl-leukotriene C4 [extracellular] + HCO3- [extracellular]
   Genes: SLCO1B1
   Evidence: PMID 11076396, 14579113
   MetaNetX MNXR106133

888. Resistance-Nodulation-Cell Division (Rnd) Tcdb:2.A.60.1.5
   20-HETE [extracellular] + HCO3- [cytosol] + S-glutathionyl-2-4-dinitrobenzene [cytosol] ⇌ 20-HETE [cytosol] + HCO3- [extracellular] + S-glutathionyl-2-4-dinitrobenzene [extracellular]
   Genes: SLCO1B1
   Evidence: PMID 11076396, 14579113
   MetaNetX MNXR106134

889. Resistance-Nodulation-Cell Division (Rnd) Tcdb:2.A.60.1.5
   20-HETE [extracellular] + HCO3- [cytosol] + S-glutathionyl-ethacrynic acid [cytosol] ⇌ 20-HETE [cytosol] + HCO3- [extracellular] + S-glutathionyl-ethacrynic acid [extracellular]
   Genes: SLCO1B1
   Evidence: PMID 11076396, 14579113
   MetaNetX MNXR106135

890. Organic Anion Transporter 5 Utilized Transport
   20-HETE [extracellular] ⇌ 20-HETE [cytosol]
   Genes: SLC22A10
   Evidence: PMID 11023036, 12739169, 12856180, 12883891, 1554704, 18021224, 4553030, 793184, 8725559, 8781017
   MetaNetX MNXR106235

891. Transport of W-Hydroxyl Arachidonic Acid, Active Transport
   20-HETE [cytosol] + ATP [cytosol] + H2O [cytosol] → 20-HETE [extracellular] + ADP [cytosol] + H+ [cytosol] + Pi [cytosol]
   Evidence: PMID 24653705, 9831619, 5555776, 23104810
   MetaNetX MNXR163264

892. transport of noradrenaline (cytosol to extracellular)
   HCO3- [cytosol] + noradrenaline [extracellular] + S-glutathionyl-2-4-dinitrobenzene [cytosol] ⇌ HCO3- [extracellular] + noradrenaline [cytosol] + S-glutathionyl-2-4-dinitrobenzene [extracellular]
   Genes: SLCO1A2 or SLCO1B3
   Evidence: PMID 14579113
   MetaNetX MNXR106301

893. transport of noradrenaline (cytosol to extracellular)
   HCO3- [cytosol] + noradrenaline [extracellular] + S-glutathionyl-ethacrynic acid [cytosol] ⇌ HCO3- [extracellular] + noradrenaline [cytosol] + S-glutathionyl-ethacrynic acid [extracellular]
   Genes: SLCO1A2 or SLCO1B3
   Evidence: PMID 14579113
   MetaNetX MNXR106302

894. transport of serotonin (cytosol to extracellular)
   HCO3- [cytosol] + serotonin [extracellular] + S-glutathionyl-2-4-dinitrobenzene [cytosol] ⇌ HCO3- [extracellular] + serotonin [cytosol] + S-glutathionyl-2-4-dinitrobenzene [extracellular]
   Genes: SLCO1A2 or SLCO1B3
   Evidence: PMID 14579113
   MetaNetX MNXR106304

895. transport of serotonin (cytosol to extracellular)
   HCO3- [cytosol] + serotonin [extracellular] + S-glutathionyl-ethacrynic acid [cytosol] ⇌ HCO3- [extracellular] + serotonin [cytosol] + S-glutathionyl-ethacrynic acid [extracellular]
   Genes: SLCO1A2 or SLCO1B3
   Evidence: PMID 14579113
   MetaNetX MNXR106305

896. transport of dopamine and glutathionyl-leukotriene C4 (cytosol to extracellular)
   dopamine [extracellular] + glutathionyl-leukotriene C4 [cytosol] + HCO3- [cytosol] ⇌ dopamine [cytosol] + glutathionyl-leukotriene C4 [extracellular] + HCO3- [extracellular]
   Genes: SLCO1A2 or SLCO1B3
   Evidence: PMID 14579113
   MetaNetX MNXR106309

897. transport of dopamine (cytosol to extracellular)
   dopamine [extracellular] + HCO3- [cytosol] + S-glutathionyl-2-4-dinitrobenzene [cytosol] ⇌ dopamine [cytosol] + HCO3- [extracellular] + S-glutathionyl-2-4-dinitrobenzene [extracellular]
   Genes: SLCO1A2 or SLCO1B3
   Evidence: PMID 14579113
   MetaNetX MNXR106310

898. transport of dopamine (cytosol to extracellular)
   dopamine [extracellular] + HCO3- [cytosol] + S-glutathionyl-ethacrynic acid [cytosol] ⇌ dopamine [cytosol] + HCO3- [extracellular] + S-glutathionyl-ethacrynic acid [extracellular]
   Genes: SLCO1A2 or SLCO1B3
   Evidence: PMID 14579113
   MetaNetX MNXR106311

899. transport of dopamine and GSH (cytosol to extracellular)
   dopamine [extracellular] + GSH [cytosol] + HCO3- [cytosol] ⇌ dopamine [cytosol] + GSH [extracellular] + HCO3- [extracellular]
   Genes: SLCO1A2 and SLCO1B3
   Evidence: PMID 14579113
   MetaNetX MNXR106209

900. transport of dopamine (cytosol to extracellular)
   dopamine [cytosol] ⇌ dopamine [extracellular]
   Genes: SLC22A2 or SLC22A3 or SLC29A4 or SLC22A1
   Evidence: PMID 12883891
   Rhea 73863; MetaNetX MNXR97758

901. transport of dopamine (cytosol to extracellular)
   dopamine [extracellular] + 2 Na+ [extracellular] → dopamine [cytosol] + 2 Na+ [cytosol]
   Genes: SLC6A2 or SLC6A3
   MetaNetX MNXR97757

902. transport of dopamine (cytosol to extracellular)
   2 ATP [cytosol] + 3 dopamine [cytosol] + 2 H2O [cytosol] → 2 ADP [cytosol] + 3 dopamine [extracellular] + 2 H+ [cytosol] + 2 Pi [cytosol]
   Genes: SLC18A1 or SLC18A2
   MetaNetX MNXR97756

903. transport of dopamine (cytosol to extracellular)
   dopamine [extracellular] + Na+ [extracellular] → dopamine [cytosol] + Na+ [cytosol]
   Genes: SLC6A3
   MetaNetX MNXR158890

904. transport of dopamine (cytosol to mitochondria)
   dopamine [cytosol] + H+ [inner mitochondria] → dopamine [mitochondria] + H+ [mitochondria]
   Genes: SLC29A4

905. transport of dopamine (cytosol to Golgi apparatus)
   dopamine [cytosol] ⇌ dopamine [Golgi apparatus]
   Genes: SLC29A4
   Rhea 73863; MetaNetX MNXR97758

906. Dopa Transport by Ent4
   dopamine [extracellular] + H+ [extracellular] ⇌ dopamine [cytosol] + H+ [cytosol]
   Genes: SLC29A4

907. transport of GSH and histamine (cytosol to extracellular)
   GSH [cytosol] + HCO3- [cytosol] + histamine [extracellular] ⇌ GSH [extracellular] + HCO3- [extracellular] + histamine [cytosol]
   Genes: SLCO1A2 and SLCO1B3
   Evidence: PMID 14579113
   MetaNetX MNXR106205

908. transport of GSH and lithocholate (cytosol to extracellular)
   GSH [cytosol] + HCO3- [cytosol] + lithocholate [extracellular] ⇌ GSH [extracellular] + HCO3- [extracellular] + lithocholate [cytosol]
   Genes: SLCO1A2 and SLCO1B3
   Evidence: PMID 11076394, 11076396, 14579113
   MetaNetX MNXR106040

909. transport of GSH and taurolithocholate (cytosol to extracellular)
   GSH [cytosol] + HCO3- [cytosol] + taurolithocholate [extracellular] ⇌ GSH [extracellular] + HCO3- [extracellular] + taurolithocholate [cytosol]
   Genes: SLCO1A2 and SLCO1B3
   Evidence: PMID 11076394, 11076396, 14579113
   MetaNetX MNXR106041

910. transport of glycolithocholate and GSH (cytosol to extracellular)
   glycolithocholate [extracellular] + GSH [cytosol] + HCO3- [cytosol] ⇌ glycolithocholate [cytosol] + GSH [extracellular] + HCO3- [extracellular]
   Genes: SLCO1A2 and SLCO1B3
   Evidence: PMID 11076394, 11076396, 14579113
   MetaNetX MNXR106042

911. transport of glutathionyl-leukotriene C4 (cytosol to extracellular)
   glutathionyl-leukotriene C4 [cytosol] + glycolithocholate [extracellular] + HCO3- [cytosol] ⇌ glutathionyl-leukotriene C4 [extracellular] + glycolithocholate [cytosol] + HCO3- [extracellular]
   Genes: SLCO1A2 and SLCO1B3
   Evidence: PMID 11076394, 11076396, 14579113
   MetaNetX MNXR106069

912. transport of glutathionyl-leukotriene C4 (cytosol to extracellular)
   glutathionyl-leukotriene C4 [cytosol] + HCO3- [cytosol] + histamine [extracellular] ⇌ glutathionyl-leukotriene C4 [extracellular] + HCO3- [extracellular] + histamine [cytosol]
   Genes: SLCO1A2 and SLCO1B3
   Evidence: PMID 14579113
   MetaNetX MNXR106297

913. transport of glutathionyl-leukotriene C4 (cytosol to extracellular)
   glutathionyl-leukotriene C4 [cytosol] + HCO3- [cytosol] + lithocholate [extracellular] ⇌ glutathionyl-leukotriene C4 [extracellular] + HCO3- [extracellular] + lithocholate [cytosol]
   Genes: SLCO1A2 and SLCO1B3
   Evidence: PMID 11076394, 11076396, 14579113
   MetaNetX MNXR106063

914. transport of glutathionyl-leukotriene C4 (cytosol to extracellular)
   glutathionyl-leukotriene C4 [cytosol] + HCO3- [cytosol] + taurolithocholate [extracellular] ⇌ glutathionyl-leukotriene C4 [extracellular] + HCO3- [extracellular] + taurolithocholate [cytosol]
   Genes: SLCO1A2 and SLCO1B3
   Evidence: PMID 11076394, 11076396, 14579113
   MetaNetX MNXR106066

915. transport of glutathionyl-leukotriene C4 (cytosol to extracellular)
   glutathionyl-leukotriene C4 [cytosol] + HCO3- [cytosol] + ursodeoxycholate [extracellular] ⇌ glutathionyl-leukotriene C4 [extracellular] + HCO3- [extracellular] + ursodeoxycholate [cytosol]
   Genes: SLCO1A2 and SLCO1B3
   Evidence: PMID 11076394, 11076396, 14579113
   MetaNetX MNXR106072

916. transport of glutathionyl-leukotriene C4 (cytosol to extracellular)
   glutathionyl-leukotriene C4 [cytosol] + HCO3- [cytosol] + tauroursodeoxycholate [extracellular] ⇌ glutathionyl-leukotriene C4 [extracellular] + HCO3- [extracellular] + tauroursodeoxycholate [cytosol]
   Genes: SLCO1A2 and SLCO1B3
   Evidence: PMID 11076394, 11076396, 14579113
   MetaNetX MNXR106075

917. transport of glutathionyl-leukotriene C4 (cytosol to extracellular)
   glutathionyl-leukotriene C4 [cytosol] + glycoursodeoxycholate [extracellular] + HCO3- [cytosol] ⇌ glutathionyl-leukotriene C4 [extracellular] + glycoursodeoxycholate [cytosol] + HCO3- [extracellular]
   Genes: SLCO1A2 and SLCO1B3
   Evidence: PMID 11076394, 11076396, 14579113
   MetaNetX MNXR106078

918. transport of glutathionyl-leukotriene C4 (cytosol to extracellular)
   glutathionyl-leukotriene C4 [cytosol] + HCO3- [cytosol] + sulfoglycolithocholate [extracellular] ⇌ glutathionyl-leukotriene C4 [extracellular] + HCO3- [extracellular] + sulfoglycolithocholate [cytosol]
   Genes: SLCO1A2 and SLCO1B3
   Evidence: PMID 11076394, 11076396, 14579113
   MetaNetX MNXR106081

919. transport of glutathionyl-leukotriene C4 (cytosol to extracellular)
   glutathionyl-leukotriene C4 [cytosol] + HCO3- [cytosol] + sulfotaurolithocholate [extracellular] ⇌ glutathionyl-leukotriene C4 [extracellular] + HCO3- [extracellular] + sulfotaurolithocholate [cytosol]
   Genes: SLCO1A2 and SLCO1B3
   Evidence: PMID 11076394, 11076396, 14579113
   MetaNetX MNXR106084

920. transport of glutathionyl-leukotriene C4 (cytosol to extracellular)
   glutathionyl-leukotriene C4 [cytosol] + HCO3- [cytosol] + sulfochenodeoxycholate [extracellular] ⇌ glutathionyl-leukotriene C4 [extracellular] + HCO3- [extracellular] + sulfochenodeoxycholate [cytosol]
   Genes: SLCO1A2 and SLCO1B3
   Evidence: PMID 11076394, 11076396, 14579113
   MetaNetX MNXR106087

921. transport of bilirubin (cytosol to extracellular)
   bilirubin [extracellular] + glutathionyl-leukotriene C4 [cytosol] + HCO3- [cytosol] ⇌ bilirubin [cytosol] + glutathionyl-leukotriene C4 [extracellular] + HCO3- [extracellular]
   Genes: SLCO1A2 and SLCO1B3
   Evidence: PMID 14579113, 11076396
   MetaNetX MNXR106100

922. transport of bilirubin (cytosol to endoplasmic reticulum)
   bilirubin [cytosol] ⇌ bilirubin [endoplasmic reticulum]
   Evidence: PMID 12883891, 12856180, 11023036, 1554704, 18021224, 4553030, 793184, 8725559, 8781017, 12739169
   MetaNetX MNXR96262

923. transport of bilirubin (cytosol to endoplasmic reticulum)
   bilirubin [cytosol] + Na+ [cytosol] ⇌ bilirubin [endoplasmic reticulum] + Na+ [endoplasmic reticulum]
   Genes: CP
   Evidence: PMID 11023036, 1554704, 18021224, 4553030, 8725559
   MetaNetX MNXR105407

924. transport of bilirubin and GSH (cytosol to extracellular)
   bilirubin [extracellular] + GSH [cytosol] + HCO3- [cytosol] ⇌ bilirubin [cytosol] + GSH [extracellular] + HCO3- [extracellular]
   Genes: SLCO1A2 and SLCO1B3
   Evidence: PMID 11076394, 11076396, 14579113
   MetaNetX MNXR106090

925. transport of bilirubin (cytosol to extracellular)
   bilirubin [extracellular] + HCO3- [cytosol] + S-glutathionyl-2-4-dinitrobenzene [cytosol] ⇌ bilirubin [cytosol] + HCO3- [extracellular] + S-glutathionyl-2-4-dinitrobenzene [extracellular]
   Genes: SLCO1A2 and SLCO1B3
   Evidence: PMID 14579113, 11076396
   MetaNetX MNXR106101

926. transport of bilirubin (cytosol to extracellular)
   bilirubin [extracellular] + HCO3- [cytosol] + S-glutathionyl-ethacrynic acid [cytosol] ⇌ bilirubin [cytosol] + HCO3- [extracellular] + S-glutathionyl-ethacrynic acid [extracellular]
   Genes: SLCO1A2 and SLCO1B3
   Evidence: PMID 14579113, 11076396
   MetaNetX MNXR106102

927. transport of histamine (cytosol to extracellular)
   HCO3- [cytosol] + histamine [extracellular] + S-glutathionyl-2-4-dinitrobenzene [cytosol] ⇌ HCO3- [extracellular] + histamine [cytosol] + S-glutathionyl-2-4-dinitrobenzene [extracellular]
   Genes: SLCO1A2 and SLCO1B3
   Evidence: PMID 14579113
   MetaNetX MNXR106298

928. transport of histamine (cytosol to extracellular)
   HCO3- [cytosol] + histamine [extracellular] + S-glutathionyl-ethacrynic acid [cytosol] ⇌ HCO3- [extracellular] + histamine [cytosol] + S-glutathionyl-ethacrynic acid [extracellular]
   Genes: SLCO1A2 and SLCO1B3
   Evidence: PMID 14579113
   MetaNetX MNXR106299

929. transport of GSH and ursodeoxycholate (cytosol to extracellular)
   GSH [cytosol] + HCO3- [cytosol] + ursodeoxycholate [extracellular] ⇌ GSH [extracellular] + HCO3- [extracellular] + ursodeoxycholate [cytosol]
   Genes: SLCO1A2 and SLCO1B3
   Evidence: PMID 11076394, 11076396, 14579113
   MetaNetX MNXR106043

930. transport of GSH and tauroursodeoxycholate (cytosol to extracellular)
   GSH [cytosol] + HCO3- [cytosol] + tauroursodeoxycholate [extracellular] ⇌ GSH [extracellular] + HCO3- [extracellular] + tauroursodeoxycholate [cytosol]
   Genes: SLCO1A2 and SLCO1B3
   Evidence: PMID 11076394, 11076396, 14579113
   MetaNetX MNXR106044

931. transport of glycoursodeoxycholate and GSH (cytosol to extracellular)
   glycoursodeoxycholate [extracellular] + GSH [cytosol] + HCO3- [cytosol] ⇌ glycoursodeoxycholate [cytosol] + GSH [extracellular] + HCO3- [extracellular]
   Genes: SLCO1A2 and SLCO1B3
   Evidence: PMID 11076394, 11076396, 14579113
   MetaNetX MNXR106045

932. transport of glycoursodeoxycholate (cytosol to extracellular)
   glycoursodeoxycholate [extracellular] + HCO3- [cytosol] + S-glutathionyl-2-4-dinitrobenzene [cytosol] ⇌ glycoursodeoxycholate [cytosol] + HCO3- [extracellular] + S-glutathionyl-2-4-dinitrobenzene [extracellular]
   Genes: SLCO1A2 and SLCO1B3
   Evidence: PMID 11076394, 11076396, 14579113
   MetaNetX MNXR106079

933. transport of glycoursodeoxycholate (cytosol to extracellular)
   glycoursodeoxycholate [extracellular] + HCO3- [cytosol] + S-glutathionyl-ethacrynic acid [cytosol] ⇌ glycoursodeoxycholate [cytosol] + HCO3- [extracellular] + S-glutathionyl-ethacrynic acid [extracellular]
   Genes: SLCO1A2 and SLCO1B3
   Evidence: PMID 11076394, 11076396, 14579113
   MetaNetX MNXR106080

934. transport of GSH and sulfoglycolithocholate (cytosol to extracellular)
   GSH [cytosol] + HCO3- [cytosol] + sulfoglycolithocholate [extracellular] ⇌ GSH [extracellular] + HCO3- [extracellular] + sulfoglycolithocholate [cytosol]
   Genes: SLCO1A2 and SLCO1B3
   Evidence: PMID 11076394, 11076396, 14579113
   MetaNetX MNXR106046

935. transport of GSH and sulfotaurolithocholate (cytosol to extracellular)
   GSH [cytosol] + HCO3- [cytosol] + sulfotaurolithocholate [extracellular] ⇌ GSH [extracellular] + HCO3- [extracellular] + sulfotaurolithocholate [cytosol]
   Genes: SLCO1A2 and SLCO1B3
   Evidence: PMID 11076394, 11076396, 14579113
   MetaNetX MNXR106047

936. transport of GSH and thyroxine (cytosol to extracellular)
   GSH [cytosol] + HCO3- [cytosol] + thyroxine [extracellular] ⇌ GSH [extracellular] + HCO3- [extracellular] + thyroxine [cytosol]
   Genes: SLCO1A2 and SLCO1B3
   Evidence: PMID 11076394, 11076396, 14579113
   MetaNetX MNXR106091

937. transport of GSH and triiodothyronine (cytosol to extracellular)
   GSH [cytosol] + HCO3- [cytosol] + triiodothyronine [extracellular] ⇌ GSH [extracellular] + HCO3- [extracellular] + triiodothyronine [cytosol]
   Genes: SLCO1A2 and SLCO1B3
   Evidence: PMID 11076394, 11076396, 14579113
   MetaNetX MNXR106092

938. transport of GSH and reverse triiodthyronine (cytosol to extracellular)
   GSH [cytosol] + HCO3- [cytosol] + reverse triiodthyronine [extracellular] ⇌ GSH [extracellular] + HCO3- [extracellular] + reverse triiodthyronine [cytosol]
   Genes: SLCO1A2 and SLCO1B3
   Evidence: PMID 11076394, 11076396, 14579113
   MetaNetX MNXR106093

939. transport of GSH and prostaglandin E2 (cytosol to extracellular)
   GSH [cytosol] + HCO3- [cytosol] + prostaglandin E2 [extracellular] ⇌ GSH [extracellular] + HCO3- [extracellular] + prostaglandin E2 [cytosol]
   Genes: SLCO1A2 and SLCO1B3
   Evidence: PMID 11076394, 11076396, 14579113
   MetaNetX MNXR106094

940. transport of GSH and leukotriene C4 (cytosol to extracellular)
   GSH [cytosol] + HCO3- [cytosol] + leukotriene C4 [extracellular] ⇌ GSH [extracellular] + HCO3- [extracellular] + leukotriene C4 [cytosol]
   Genes: SLCO1B1
   Evidence: PMID 11076394, 11076396, 14579113
   MetaNetX MNXR106095

941. transport of bilirubin-bisglucuronoside and GSH (cytosol to extracellular)
   bilirubin-bisglucuronoside [extracellular] + GSH [cytosol] + HCO3- [cytosol] ⇌ bilirubin-bisglucuronoside [cytosol] + GSH [extracellular] + HCO3- [extracellular]
   Genes: SLCO1B1
   Evidence: PMID 11076394, 11076396, 14579113
   MetaNetX MNXR106096

942. Glucuronidated Compound Transport
   bilirubin-bisglucuronoside [cytosol] ⇌ bilirubin-bisglucuronoside [endoplasmic reticulum]
   Rhea 72795; MetaNetX MNXR96253

943. transport of bilirubin-bisglucuronoside (extracellular to endoplasmic reticulum)
   ATP [endoplasmic reticulum] + bilirubin-bisglucuronoside [endoplasmic reticulum] + H2O [endoplasmic reticulum] → ADP [endoplasmic reticulum] + bilirubin-bisglucuronoside [extracellular] + H+ [endoplasmic reticulum] + Pi [endoplasmic reticulum]
   Genes: ABCC2 or ABCC1 or ABCC3
   Evidence: PMID 16983557, 16847695
   MetaNetX MNXR96252

944. transport of bilirubin-bisglucuronoside (cytosol to extracellular)
   bilirubin-bisglucuronoside [extracellular] + glutathionyl-leukotriene C4 [cytosol] + HCO3- [cytosol] ⇌ bilirubin-bisglucuronoside [cytosol] + glutathionyl-leukotriene C4 [extracellular] + HCO3- [extracellular]
   Genes: SLCO1B1
   Evidence: PMID 14579113, 11076396
   MetaNetX MNXR106127

945. transport of bilirubin-bisglucuronoside (cytosol to extracellular)
   bilirubin-bisglucuronoside [extracellular] + HCO3- [cytosol] + S-glutathionyl-2-4-dinitrobenzene [cytosol] ⇌ bilirubin-bisglucuronoside [cytosol] + HCO3- [extracellular] + S-glutathionyl-2-4-dinitrobenzene [extracellular]
   Genes: SLCO1B1
   Evidence: PMID 14579113, 11076396
   MetaNetX MNXR106128

946. transport of bilirubin-bisglucuronoside (cytosol to extracellular)
   bilirubin-bisglucuronoside [extracellular] + HCO3- [cytosol] + S-glutathionyl-ethacrynic acid [cytosol] ⇌ bilirubin-bisglucuronoside [cytosol] + HCO3- [extracellular] + S-glutathionyl-ethacrynic acid [extracellular]
   Genes: SLCO1B1
   Evidence: PMID 14579113, 11076396
   MetaNetX MNXR106129

947. transport of bilirubin-bisglucuronoside (cytosol to extracellular)
   bilirubin-bisglucuronoside [cytosol] ⇌ bilirubin-bisglucuronoside [extracellular]
   Genes: SLC22A10
   Evidence: PMID 12883891, 12856180, 11023036, 1554704, 18021224, 4553030, 793184, 8725559, 8781017, 12739169
   Rhea 72795; MetaNetX MNXR96253

948. transport of bilirubin-bisglucuronoside (cytosol to extracellular)
   bilirubin-bisglucuronoside [extracellular] + HCO3- [cytosol] → bilirubin-bisglucuronoside [cytosol] + HCO3- [extracellular]
   Genes: SLCO1B1
   MetaNetX MNXR96251

949. transport of lithocholate (cytosol to extracellular)
   HCO3- [cytosol] + lithocholate [extracellular] + S-glutathionyl-2-4-dinitrobenzene [cytosol] ⇌ HCO3- [extracellular] + lithocholate [cytosol] + S-glutathionyl-2-4-dinitrobenzene [extracellular]
   Genes: SLCO1A2 and SLCO1B3
   Evidence: PMID 11076394, 11076396, 14579113
   MetaNetX MNXR106064

950. transport of lithocholate (cytosol to extracellular)
   HCO3- [cytosol] + lithocholate [extracellular] + S-glutathionyl-ethacrynic acid [cytosol] ⇌ HCO3- [extracellular] + lithocholate [cytosol] + S-glutathionyl-ethacrynic acid [extracellular]
   Genes: SLCO1A2 and SLCO1B3
   Evidence: PMID 11076394, 11076396, 14579113
   MetaNetX MNXR106065

951. transport of S-glutathionyl-2-4-dinitrobenzene (cytosol to extracellular)
   HCO3- [cytosol] + S-glutathionyl-2-4-dinitrobenzene [cytosol] + taurolithocholate [extracellular] ⇌ HCO3- [extracellular] + S-glutathionyl-2-4-dinitrobenzene [extracellular] + taurolithocholate [cytosol]
   Genes: SLCO1A2 and SLCO1B3
   Evidence: PMID 11076394, 11076396, 14579113
   MetaNetX MNXR106067

952. transport of S-glutathionyl-ethacrynic acid (cytosol to extracellular)
   HCO3- [cytosol] + S-glutathionyl-ethacrynic acid [cytosol] + taurolithocholate [extracellular] ⇌ HCO3- [extracellular] + S-glutathionyl-ethacrynic acid [extracellular] + taurolithocholate [cytosol]
   Genes: SLCO1A2 and SLCO1B3
   Evidence: PMID 11076394, 11076396, 14579113
   MetaNetX MNXR106068

953. transport of glycolithocholate (cytosol to extracellular)
   glycolithocholate [extracellular] + HCO3- [cytosol] + S-glutathionyl-2-4-dinitrobenzene [cytosol] ⇌ glycolithocholate [cytosol] + HCO3- [extracellular] + S-glutathionyl-2-4-dinitrobenzene [extracellular]
   Genes: SLCO1A2 and SLCO1B3
   Evidence: PMID 11076394, 11076396, 14579113
   MetaNetX MNXR106070

954. transport of glycolithocholate (cytosol to extracellular)
   glycolithocholate [extracellular] + HCO3- [cytosol] + S-glutathionyl-ethacrynic acid [cytosol] ⇌ glycolithocholate [cytosol] + HCO3- [extracellular] + S-glutathionyl-ethacrynic acid [extracellular]
   Genes: SLCO1A2 and SLCO1B3
   Evidence: PMID 11076394, 11076396, 14579113
   MetaNetX MNXR106071

955. transport of S-glutathionyl-2-4-dinitrobenzene (cytosol to extracellular)
   HCO3- [cytosol] + S-glutathionyl-2-4-dinitrobenzene [cytosol] + ursodeoxycholate [extracellular] ⇌ HCO3- [extracellular] + S-glutathionyl-2-4-dinitrobenzene [extracellular] + ursodeoxycholate [cytosol]
   Genes: SLCO1A2 and SLCO1B3
   Evidence: PMID 11076394, 11076396, 14579113
   MetaNetX MNXR106073

956. transport of S-glutathionyl-ethacrynic acid (cytosol to extracellular)
   HCO3- [cytosol] + S-glutathionyl-ethacrynic acid [cytosol] + ursodeoxycholate [extracellular] ⇌ HCO3- [extracellular] + S-glutathionyl-ethacrynic acid [extracellular] + ursodeoxycholate [cytosol]
   Genes: SLCO1A2 and SLCO1B3
   Evidence: PMID 11076394, 11076396, 14579113
   MetaNetX MNXR106074

957. transport of S-glutathionyl-2-4-dinitrobenzene (cytosol to extracellular)
   HCO3- [cytosol] + S-glutathionyl-2-4-dinitrobenzene [cytosol] + tauroursodeoxycholate [extracellular] ⇌ HCO3- [extracellular] + S-glutathionyl-2-4-dinitrobenzene [extracellular] + tauroursodeoxycholate [cytosol]
   Genes: SLCO1A2 and SLCO1B3
   Evidence: PMID 11076394, 11076396, 14579113
   MetaNetX MNXR106076

958. transport of S-glutathionyl-ethacrynic acid (cytosol to extracellular)
   HCO3- [cytosol] + S-glutathionyl-ethacrynic acid [cytosol] + tauroursodeoxycholate [extracellular] ⇌ HCO3- [extracellular] + S-glutathionyl-ethacrynic acid [extracellular] + tauroursodeoxycholate [cytosol]
   Genes: SLCO1A2 and SLCO1B3
   Evidence: PMID 11076394, 11076396, 14579113
   MetaNetX MNXR106077

959. transport of S-glutathionyl-2-4-dinitrobenzene (cytosol to extracellular)
   HCO3- [cytosol] + S-glutathionyl-2-4-dinitrobenzene [cytosol] + sulfoglycolithocholate [extracellular] ⇌ HCO3- [extracellular] + S-glutathionyl-2-4-dinitrobenzene [extracellular] + sulfoglycolithocholate [cytosol]
   Genes: SLCO1A2 and SLCO1B3
   Evidence: PMID 11076394, 11076396, 14579113
   MetaNetX MNXR106082

960. transport of S-glutathionyl-ethacrynic acid (cytosol to extracellular)
   HCO3- [cytosol] + S-glutathionyl-ethacrynic acid [cytosol] + sulfoglycolithocholate [extracellular] ⇌ HCO3- [extracellular] + S-glutathionyl-ethacrynic acid [extracellular] + sulfoglycolithocholate [cytosol]
   Genes: SLCO1A2 and SLCO1B3
   Evidence: PMID 11076394, 11076396, 14579113
   MetaNetX MNXR106083

961. transport of S-glutathionyl-2-4-dinitrobenzene (cytosol to extracellular)
   HCO3- [cytosol] + S-glutathionyl-2-4-dinitrobenzene [cytosol] + sulfotaurolithocholate [extracellular] ⇌ HCO3- [extracellular] + S-glutathionyl-2-4-dinitrobenzene [extracellular] + sulfotaurolithocholate [cytosol]
   Genes: SLCO1A2 and SLCO1B3
   Evidence: PMID 11076394, 11076396, 14579113
   MetaNetX MNXR106085

962. transport of S-glutathionyl-ethacrynic acid (cytosol to extracellular)
   HCO3- [cytosol] + S-glutathionyl-ethacrynic acid [cytosol] + sulfotaurolithocholate [extracellular] ⇌ HCO3- [extracellular] + S-glutathionyl-ethacrynic acid [extracellular] + sulfotaurolithocholate [cytosol]
   Genes: SLCO1A2 and SLCO1B3
   Evidence: PMID 11076394, 11076396, 14579113
   MetaNetX MNXR106086

963. transport of S-glutathionyl-2-4-dinitrobenzene (cytosol to extracellular)
   HCO3- [cytosol] + S-glutathionyl-2-4-dinitrobenzene [cytosol] + sulfochenodeoxycholate [extracellular] ⇌ HCO3- [extracellular] + S-glutathionyl-2-4-dinitrobenzene [extracellular] + sulfochenodeoxycholate [cytosol]
   Genes: SLCO1A2 and SLCO1B3
   Evidence: PMID 11076394, 11076396, 14579113
   MetaNetX MNXR106088

Subsystem: Transport reactions